Phenylalanine metabolism in Oribacterium sinus (metagenomic species pangenome msp_0446c)
Subsystem of Gut microbiome atlas model msp_0446c, a genome-scale metabolic model of Oribacterium sinus (metagenomic species pangenome msp_0446c). It holds 6 reactions.
The model file names no subsystems; reactions are grouped by the subsystem or pathway that their identifiers have in BiGG, VMH, KEGG or MetaCyc, so a group may be only a fragment of its pathway.

reaction | equation | compartment | EC | gene rule | PMID
acetaldehyde:NAD+ oxidoreductase (CoA-acetylating) | NAD + CoA + Acetaldehyde -> NADH + Acetyl-CoA + H+ | cytosol | 1.2.1.10 | - | -
L-Phenylalanine:2-oxoglutarate aminotransferase | 2-Oxoglutarate + L-Phenylalanine <-> L-Glutamate + Phenylpyruvate | cytosol | 2.6.1.1, 2.6.1.1, 2.6.1.9, 2.6.1.5, 2.6.1.57, 2.6.1.58, 2.6.1.9 | - | -
S-Adenosyl-L-methionine:caffeoyl-CoA 3-O-methyltransferase | S-Adenosyl-L-methionine + Caffeoyl-CoA -> S-Adenosyl-homocysteine + H+ + Feruloyl-CoA | cytosol | 2.1.1.104 | - | -
2-phenylacetamide amidohydrolase | H2O + H+ + 2-Phenylacetamide <-> NH3 + PACT | cytosol | 3.5.1.4 | - | -
2-oxopent-4-enoate hydratase | H2O + Oxopent-4-enoate -> 4-Hydroxy-2-oxovalerate | cytosol | 4.2.1.80 | - | -
(S)-3-hydroxyacyl-CoA:NAD+ oxidoreductase | NADH + H+ + 3-Oxoadipyl-CoA -> NAD + (3S)-3-Hydroxyadipyl-CoA | cytosol | 1.1.1.35 | - | -